Path2Models BMID000000140643: Reactions with no subsystem (part 2 of 5)
Organism: Terriglobus saanensis (strain ATCC BAA-1853 / DSM 23119 / SP1PR4)
681 reactions and 524 genes.

reaction | equation | compartment | EC | gene rule | PMID
MNXR62547_i | A + alpha-D-galactose <-> H2O + alpha-D-galactoside | intracellular | 3.2.1.22 | MetaCyc_GHYY_1562_MONOMER or MetaCyc_GHYY_1718_MONOMER or MetaCyc_GHYY_2756_MONOMER | -
MNXR61702_i | A + alpha-D-mannose <-> H2O + alpha-D-mannoside | intracellular | 3.2.1.24 | MetaCyc_GHYY_1659_MONOMER or MetaCyc_GHYY_2746_MONOMER | -
MNXR61707_i | A + alpha-L-rhamnopyranose <-> an α L-rhamnoside + H2O | intracellular | 3.2.1.40 | MetaCyc_GHYY_639_MONOMER or MetaCyc_GHYY_1007_MONOMER | -
MNXR61711_i | A + N-acetyl-α-D-glucosamine <-> H2O + N-acetyl-alpha-D-glucosaminide | intracellular | 3.2.1.50 | MetaCyc_GHYY_1570_MONOMER | -
MNXR61712_i | an N-acetyl-β-D-hexosaminide + H2O <-> an N-acetyl-β-D-hexosamine + A | intracellular | 3.2.1.52 | MetaCyc_GHYY_349_MONOMER or MetaCyc_GHYY_1455_MONOMER | -
MNXR22215_i | 2 Fe(2+) + 2 dioxygen <-> 2 Fe(3+) + 2 superoxide | intracellular | - | - | -
MNXR62621_i | H(+) + Fe(2+) + hydrogen peroxide <-> Fe(3+) + H2O + hydroxyl | intracellular | - | - | -
MNXR62372_i | H(+) + 8-oxo-dGTP <-> dGTP(3-) + hydroxyl | intracellular | - | - | -
MNXR62371_i | H(+) + 8-oxo-GTP <-> GTP + hydroxyl | intracellular | - | - | -
MNXR24366_i | H2O + dGTP(3-) + an oxidized flavodoxin <-> a reduced flavodoxin + GTP | intracellular | - | - | -
MNXR24365_i | H2O + dATP + an oxidized flavodoxin <-> ATP + a reduced flavodoxin | intracellular | - | - | -
MNXR4893_i: superoxide:superoxide oxidoreductase | 2 H(+) + 2 superoxide <-> hydrogen peroxide + dioxygen | intracellular | 1.15.1.1 | MetaCyc_GHYY_513_MONOMER | -
MNXR63351_i | 2 H(+) + H2O + dioxygen + 4-Imidazolone-5-propanoate <-> NH4(+) + formate + 4-oxoglutaramate | intracellular | - | - | -
MNXR22864_i | H2O + formyl-isoglutamine <-> formate + L-isoglutamine | intracellular | - | - | -
MNXR2552_i: glycinamide ribonucleotide transformylase | H(+) + N(2)-formyl-N(1)-(5-phospho-D-ribosyl)glycinamide(2-) + ADP + phosphate <-> ATP + formate + N(1)-(5-phospho-D-ribosyl)glycinamide(1-) | intracellular | 2.1.2.- | MetaCyc_GHYY_510_MONOMER | -
MNXR7342_i: Formyl-L-methionyl peptide amidohydrolase | H2O + formyl-L-methionyl peptide <-> H(+) + formate + methionyl peptide | intracellular | 3.5.1.88 | MetaCyc_GHYY_609_MONOMER or MetaCyc_GHYY_3437_MONOMER | -
MNXR57340_i: formate:acceptor oxidoreductase | H(+) + formate + an oxidized electron acceptor <-> CO(2) + AH2 | intracellular | 1.1.99.33 | MetaCyc_GHYY_374_MONOMER | -
MNXR63676_i | AH2 + benzoylsuccinyl-CoA <-> 2-carboxymethyl-3-hydroxyphenylpropionyl-CoA + an oxidized electron acceptor | intracellular | - | MetaCyc_GHYY_2233_MONOMER | -
MNXR62000_i | pyruvate + AH2 <-> (S)-lactate + an oxidized electron acceptor | intracellular | - | MetaCyc_GHYY_574_MONOMER | -
MNXR62680_i | AH2 + (2E)-3-[(3aS,4S,5R,7aS)-5-hydroxy-7a-methyl-1-oxo-octahydro-1H-inden-4-yl]prop-2-enoyl-CoA <-> 5-hydroxy-3-[(3aS,4S,5R,7aS)-7a-methyl-1,5-dioxo-octahydro-1H-inden-4-yl]propanoyl-CoA + an oxidized electron acceptor | intracellular | 1.3.99.- | - | -
MNXR22342_i | H(+) + NADPH + 3-[(3aS,4S,7aS)-7a-methyl-1,5-dioxo-octahydro-1H-inden-4-yl]propanoyl-CoA <-> 5-hydroxy-3-[(3aS,4S,5R,7aS)-7a-methyl-1,5-dioxo-octahydro-1H-inden-4-yl]propanoyl-CoA + NADP(+) | intracellular | 1.1.1.145 | - | -
MNXR23864_i | H(+) + NADPH + a 3-oxo-hexanoyl-[acp] <-> an (R)-3-hydroxyhexanoyl-[acp] + NADP(+) | intracellular | 1.1.1.100 | - | -
MNXR23865_i | H2O + a trans hex-2-enoyl-[acp] <-> an (R)-3-hydroxyhexanoyl-[acp] | intracellular | 4.2.1.59 | - | -
MNXR64086_i | H(+) + a cis-delta17-3-oxo-C36:1-[acp] + NADPH <-> a cis-delta17-3-hydroxyC36:1-[acp] + NADP(+) | intracellular | 1.1.1.100 | - | -
MNXR62733_i | H(+) + NADPH + 3-oxo-eicosatrienoyl-CoA <-> NADP(+) + 3-hydroxy-eicosatrienoyl-CoA | intracellular | 1.1.1.100 | MetaCyc_GHYY_697_MONOMER | -
MNXR23861_i | H(+) + NADPH + an acetoacetyl-[acp] <-> NADP(+) + a (R)-3-hydroxybutanoyl-[acp] | intracellular | 1.1.1.100 | MetaCyc_GHYY_697_MONOMER | -
MNXR20006_i | H2O + a crotonyl-[acp] <-> a (R)-3-hydroxybutanoyl-[acp] | intracellular | 4.2.1.59 | - | -
MNXR62989_i | H(+) + NADPH + 3-oxo-docosapentaenoyl-CoA <-> NADP(+) + 3-hydroxy-docosapentaenoyl-CoA | intracellular | 1.1.1.100 | MetaCyc_GHYY_697_MONOMER | -
MNXR62701_i | H(+) + NADPH + selenodiglutathione(2-) <-> H(+) + NADP(+) + glutathione + glutathioselenol(1-) | intracellular | - | - | -
MNXR62703_i | H(+) + NADPH + glutathioselenol(1-) <-> NADP(+) + glutathione + hydrogen selenide | intracellular | - | - | -
MNXR23659_i | hypoglycin A + glutathione <-> hypoglycin B + L-cysteinylglycine | intracellular | 2.3.2.2 | MetaCyc_GHYY_239_MONOMER | -
MNXR62674_i | 3 H(+) + selenous acid + AMP + glutathione disulfide(2-) <-> 2 H(+) + adenosine 5'-phosphoselenate + 2 glutathione | intracellular | 1.8.4.9 | - | -
MNXR24790_i | elemental sulfur + glutathione <-> S-sulfanylglutathionate(1-) | intracellular | - | - | -
MNXR37333_i | 2 H(+) + 2 S-sulfanylglutathionate(1-) <-> bisorganyltrisulfane + hydrogen sulfide | intracellular | - | - | -
MNXR37787_i | H(+) + poly(sulfide) macromolecule <-> elemental sulfur + hydrogen sulfide | intracellular | - | - | -
MNXR63485_i | AH2 + poly(sulfide) macromolecule <-> poly(sulfide) macromolecule + hydrogen sulfide + an oxidized electron acceptor | intracellular | 1.97.1.3 | MetaCyc_GHYY_4101_MONOMER | -
MNXR56260_i: NADPH:acceptor oxidoreductase | H(+) + NADPH + an oxidized electron acceptor <-> AH2 + NADP(+) | intracellular | 1.6.99.1, 1.6.99.6 | MetaCyc_GHYY_3286_MONOMER | -
MNXR59494_i: donor:hydrogen-peroxide oxidoreductase | 2 H2O + an oxidized electron acceptor <-> hydrogen peroxide + AH2 | intracellular | 1.11.1.16, 1.11.1.21, 1.11.1.7 | MetaCyc_GHYY_41_MONOMER | -
MNXR56597_i: (R)-2-hydroxy-acid:acceptor 2-oxidoreductase | pyruvate + AH2 <-> (R)-lactate + an oxidized electron acceptor | intracellular | 1.1.99.6 | MetaCyc_GHYY_558_MONOMER or MetaCyc_GHYY_4221_MONOMER | -
MNXR61920_i | 2 H(+) + 2 a reduced c-type cytochrome + pyruvate <-> 2 ferricytochrome c + (R)-lactate | intracellular | 1.1.2.4 | MetaCyc_GHYY_1067_MONOMER | -
MNXR63084_i | a reduced c-type cytochrome + an oxidized cytochrome c554 <-> a reduced cytochrome c554 + ferricytochrome c | intracellular | - | - | -
MNXR61915_i | 2 H2O + 2 ferricytochrome c <-> 2 a reduced c-type cytochrome + hydrogen peroxide | intracellular | 1.11.1.5 | MetaCyc_GHYY_224_MONOMER | -
MNXR61999_i | (S)-lactate + 2 ferricytochrome c <-> 2 a reduced c-type cytochrome + pyruvate | intracellular | 1.1.2.3 | MetaCyc_GHYY_574_MONOMER | -
MNXR61976_i | H2O + 2 ferricytochrome c + hydroxylamine <-> 5 H(+) + nitrite + 2 a reduced c-type cytochrome | intracellular | 1.7.2.- | MetaCyc_GHYY_1807_MONOMER | -
MNXR61914_i | 2 H2O + 4 ferricytochrome c <-> 4 a reduced c-type cytochrome + dioxygen | intracellular | 1.9.3.1 | MetaCyc_GHYY_767_MONOMER or MetaCyc_GHYY_1397_MONOMER or MetaCyc_GHYY_1752_MONOMER or MetaCyc_GHYY_1753_MONOMER or MetaCyc_GHYY_1754_MONOMER or MetaCyc_GHYY_1998_MONOMER or MetaCyc_GHYY_1999_MONOMER or MetaCyc_GHYY_2000_MONOMER or MetaCyc_GHYY_2631_MONOMER or MetaCyc_GHYY_4093_MONOMER or MetaCyc_GHYY_4094_MONOMER or MetaCyc_GHYY_4095_MONOMER | -
MNXR22261_i | H(+) + 2-iminoacetate + hydrogen peroxide <-> glycine + dioxygen | intracellular | 1.4.3.19 | - | -
MNXR20389_i | glycine + a [glycine-cleavage complex H protein] N6-lipoyl-L-lysine <-> a [glycine-cleavage complex H protein] N6-aminomethyldihydrolipoyl-L-lysine + CO(2) | intracellular | 1.4.4.2 | - | -
MNXR20390_i | a [glycine-cleavage complex H protein] N6-aminomethyldihydrolipoyl-L-lysine + (6S)-5,6,7,8-tetrahydrofolate <-> a [glycine-cleavage complex H protein] N6-dihydrolipoyl-L-lysine + NH4(+) + (6R)-5,10-methylenetetrahydrofolate | intracellular | 2.1.2.10 | MetaCyc_GHYY_3113_MONOMER | -
MNXR23378_i | H(+) + NADH(2-) + a [glycine-cleavage complex H protein] N6-lipoyl-L-lysine <-> a [glycine-cleavage complex H protein] N6-dihydrolipoyl-L-lysine + NAD(+) | intracellular | 1.8.1.4 | MetaCyc_GHYY_11_MONOMER | -
MNXR22320_i | H(+) + NADH(2-) + 3,24-dioxocholest-4-en-26-oyl-CoA <-> NAD(+) + 24-hydroxy-3-oxocholest-4-en-26-oyl-CoA | intracellular | 1.1.1.35 | MetaCyc_GHYY_2233_MONOMER | -
MNXR23954_i | H(+) + NADH(2-) + a trans hexadecenoyl-[acp] <-> a palmitoyl-[acp] + NAD(+) | intracellular | 1.3.1.9 | - | -
MNXR37887_i | H2O + a palmitoyl-[acp] <-> H(+) + palmitate + holo-[acyl-carrier protein] | intracellular | 3.1.2.14 | - | -
MNXR62757_i | holo-[acyl-carrier protein] + a [glycine-cleavage complex H protein] N6-octanoyl-L-lysine <-> an octanoyl-[acp] + glycine cleavage system lipoyl carrier | intracellular | 2.3.1.181 | MetaCyc_GHYY_73_MONOMER | -
MNXR23950_i | H(+) + NADH(2-) + a trans oct-2-enoyl-[acp] <-> an octanoyl-[acp] + NAD(+) | intracellular | 1.3.1.9 | - | -
MNXR37882_i | CO(2) + a 3-oxo-decanoyl-[acp] + holo-[acyl-carrier protein] <-> an octanoyl-[acp] + a malonyl-[acp] | intracellular | 2.3.1.41 | MetaCyc_GHYY_3162_MONOMER | -
MNXR63794_i | H(+) + an octanoyl-[acp] + malonyl-CoA <-> CoA + CO(2) + a 3-oxo-decanoyl-[acp] | intracellular | 2.3.1.41 | MetaCyc_GHYY_289_MONOMER or MetaCyc_GHYY_418_MONOMER or MetaCyc_GHYY_2133_MONOMER or MetaCyc_GHYY_3162_MONOMER | -
MNXR23871_i | H(+) + NADPH + a 3-oxo-decanoyl-[acp] <-> NADP(+) + an (R)-3-hydroxydecanoyl-[acp] | intracellular | 1.1.1.100 | MetaCyc_GHYY_697_MONOMER | -
MNXR20342_i | H2O + a trans-Δ2-decenoyl-[acp] <-> an (R)-3-hydroxydecanoyl-[acp] | intracellular | 4.2.1.59 | - | -
MNXR2525_i | H(+) + beta-D-galactose + NADPH <-> galactitol + NADP(+) | intracellular | 1.1.1.21 | MetaCyc_GHYY_28_MONOMER | -
MNXR59407_i: Alditol:NADP+ 1-oxidoreductase | H(+) + NADPH + an aldose <-> NADP(+) + polyol | intracellular | 1.1.1.21 | MetaCyc_GHYY_28_MONOMER | -
MNXR62759_i | H(+) + NADPH + 5-dehydro-4-deoxy-D-glucuronate <-> 2-dehydro-3-deoxy-D-gluconate + NADP(+) | intracellular | - | - | -
RXN-14023 | glycolaldehyde + H(+) + NADPH <-> ethylene glycol + NADP(+) | intracellular | - | MetaCyc_GHYY_1230_MONOMER or MetaCyc_GHYY_3530_MONOMER | -
MNXR62516_i | H(+) + H(+) + apo-4'-lycopenoate + NADPH <-> apo-4'-lycopenal + H2O + NADP(+) | intracellular | 1.2.1.- | MetaCyc_GHYY_1230_MONOMER or MetaCyc_GHYY_3530_MONOMER | -
MNXR7114_i: aldehyde:NADP+ oxidoreductase | H2O + aldehyde + NADP(+) <-> 2 H(+) + NADPH + fatty acid anion | intracellular | 1.2.1.4, 1.2.1.5 | MetaCyc_GHYY_1230_MONOMER or MetaCyc_GHYY_3530_MONOMER | -
MNXR7062_i: N-Acyl-D-amino acid amidohydrolase | H2O + a N-acyl-D-amino acid <-> fatty acid anion + a D-amino acid | intracellular | 3.5.1.81 | MetaCyc_GHYY_238_MONOMER | -
MNXR6741_i: Acyl phosphate phosphohydrolase | H(+) + fatty acid anion + phosphate <-> acyl monophosphate + H2O | intracellular | 3.6.1.7 | MetaCyc_GHYY_1265_MONOMER | -
MNXR35946_i: Monocarboxylic acid amide amidohydrolase | H2O + monocarboxylic acid amide <-> H(+) + NH4(+) + fatty acid anion | intracellular | 3.5.1.4 | MetaCyc_GHYY_488_MONOMER or MetaCyc_GHYY_3369_MONOMER | -
MNXR14767_i: Cystathionine L-homocysteine-lyase (deaminating) | H2O + cystathionine <-> homocysteine zwitterion + NH4(+) + pyruvate | intracellular | 4.4.1.8 | AciPR4_0744 | -
MNXR2930_i | H(+) + 2 L-methionine zwitterion <-> S-methyl-L-methionine zwitterion + homocysteine zwitterion | intracellular | 2.1.1.10 | MetaCyc_GHYY_1333_MONOMER or MetaCyc_GHYY_2112_MONOMER | -
MNXR24226_i | H(+) + NH4(+) <-> NH4(+) | intracellular | - | - | -
MNXR62931_i | H(+) + 2-iminoacetate + H2O <-> NH4(+) + glyoxylate | intracellular | 1.4.3.19 | - | -
MNXR3074_i | D-threo-isocitrate(3-) <-> succinate(2-) + glyoxylate | intracellular | 4.1.3.1 | MetaCyc_GHYY_1681_MONOMER | -
MNXR22522_i | 2 H2O + acetyl-CoA(4-) <-> 5 H(+) + CoA + glyoxylate | intracellular | - | - | -
MNXR64187_i | ADP + phosphate + succinyl-CoA <-> CoA + succinate(2-) + ATP | intracellular | 6.2.1.5 | MetaCyc_GHYY_3185_MONOMER or MetaCyc_GHYY_3184_MONOMER | -
MNXR64188_i | H(+) + CoA + succinate(2-) + GTP <-> GDP(2-) + phosphate + succinyl-CoA | intracellular | 6.2.1.4 | MetaCyc_GHYY_3185_MONOMER | -
MNXR64196_i | H2O + (S)-2,3,4,5-tetrahydrodipicolinate(2-) + succinyl-CoA <-> CoA + L-2-succinylamino-6-oxoheptanedioate(3-) | intracellular | 2.3.1.117 | MetaCyc_GHYY_858_MONOMER | -
MNXR63852_i | H(+) + a [2-oxoglutarate dehydrogenase E2 protein] N6-dihydrolipoyl-L-lysine + succinyl-CoA <-> CoA + a [2-oxoglutarate dehydrogenase E2 protein] N6-S-succinyldihydrolipoyl-L-lysine | intracellular | 2.3.1.61 | - | -
MNXR19607_i | 2 H(+) + a [2-oxoglutarate dehydrogenase E2 protein] N6-lipoyl-L-lysine + 2-oxoglutarate <-> a [2-oxoglutarate dehydrogenase E2 protein] N6-S-succinyldihydrolipoyl-L-lysine + CO(2) | intracellular | 1.2.4.2 | MetaCyc_GHYY_644_MONOMER | -
MNXR24112_i | H(+) + pyruvate + a [pyruvate dehydrogenase E2 protein] N6-lipoyl-L-lysine <-> CO(2) + a [pyruvate dehydrogenase E2 protein] N6-S-acetyldihydrolipoyl-L-lysine | intracellular | 1.2.4.1 | - | -
MNXR62612_i | Thiamine diphosphate + a [pyruvate dehydrogenase E2 protein] N6-S-acetyldihydrolipoyl-L-lysine <-> a [pyruvate dehydrogenase E2 protein] N6-lipoyl-L-lysine + 2-Hydroxyethyl-ThPP | intracellular | - | - | -
MNXR24110_i | H(+) + NADH(2-) + a [pyruvate dehydrogenase E2 protein] N6-lipoyl-L-lysine <-> a [pyruvate dehydrogenase E2 protein] N6-dihydrolipoyl-L-lysine + NAD(+) | intracellular | 1.8.1.4 | - | -
MNXR24111_i | CoA + a [pyruvate dehydrogenase E2 protein] N6-S-acetyldihydrolipoyl-L-lysine <-> a [pyruvate dehydrogenase E2 protein] N6-dihydrolipoyl-L-lysine + acetyl-CoA(4-) | intracellular | 2.3.1.12 | - | -
MNXR61851_i | CoA + acetoacetyl-CoA <-> 2 acetyl-CoA(4-) | intracellular | 2.3.1.9 | - | -
MNXR37180_i | CoA + 1-O-acetylmaltose <-> acetyl-CoA(4-) + beta-maltose | intracellular | 2.3.1.79 | MetaCyc_GHYY_3759_MONOMER | -
MNXR39720_i | H2O + alpha-maltotriose <-> beta-maltose + alpha-D-glucose | intracellular | 3.2.1.20 | MetaCyc_GHYY_2788_MONOMER | -
MNXR39730_i | beta-D-glucose + alpha-maltotetraose <-> alpha-maltotriose + beta-maltose | intracellular | 2.4.1.25 | MetaCyc_GHYY_2235_MONOMER | -
MNXR62566_i | linear maltodextrin + alpha-D-glucose <-> linear maltodextrin + beta-maltose | intracellular | 2.4.1.25 | MetaCyc_GHYY_2235_MONOMER | -
MNXR63227_i | H2O + glycogen <-> linear maltodextrin | intracellular | 3.2.1.68 | MetaCyc_GHYY_420_MONOMER | -
MNXR61837_i | linear maltodextrin <-> a maltooligosyl-trehalose | intracellular | 5.4.99.15 | MetaCyc_GHYY_3534_MONOMER | -
MNXR61690_i | alpha,alpha-trehalose + linear maltodextrin <-> a maltooligosyl-trehalose | intracellular | 3.2.1.141 | MetaCyc_GHYY_1737_MONOMER or MetaCyc_GHYY_2206_MONOMER or MetaCyc_GHYY_2240_MONOMER or MetaCyc_GHYY_2785_MONOMER or MetaCyc_GHYY_3386_MONOMER or MetaCyc_GHYY_3533_MONOMER or MetaCyc_GHYY_3535_MONOMER or MetaCyc_GHYY_4294_MONOMER | -
MNXR59286_i: 1,4-alpha-D-Glucan:orthophosphate alpha-D-glucosyltransferase | linear maltodextrin + phosphate <-> linear maltodextrin + alpha-D-glucose 1-phosphate(2-) | intracellular | 2.4.1.1 | MetaCyc_GHYY_492_MONOMER | -
MNXR62565_i | starch + H2O <-> D-glucopyranose + linear maltodextrin + beta-maltose | intracellular | 3.2.1.- | MetaCyc_GHYY_1737_MONOMER or MetaCyc_GHYY_2206_MONOMER or MetaCyc_GHYY_2240_MONOMER or MetaCyc_GHYY_2785_MONOMER or MetaCyc_GHYY_3386_MONOMER or MetaCyc_GHYY_3535_MONOMER or MetaCyc_GHYY_4294_MONOMER | -
MNXR36980_i | alpha,alpha-trehalose <-> beta-maltose | intracellular | 5.4.99.16 | MetaCyc_GHYY_3536_MONOMER | -
MNXR61672_i | starch + H2O <-> glucose + beta-maltose | intracellular | 3.2.1.1 | MetaCyc_GHYY_1737_MONOMER or MetaCyc_GHYY_2206_MONOMER or MetaCyc_GHYY_2240_MONOMER or MetaCyc_GHYY_2785_MONOMER or MetaCyc_GHYY_3386_MONOMER or MetaCyc_GHYY_3535_MONOMER or MetaCyc_GHYY_4294_MONOMER | -
MNXR61962_i | D-glucopyranose <-> keto-D-fructose | intracellular | 5.3.1.5 | MetaCyc_GHYY_2811_MONOMER | -
MNXR62592_i | alpha-maltotriose + glucan <-> D-glucopyranose + glucan | intracellular | 2.4.1.25 | MetaCyc_GHYY_2235_MONOMER | -
MNXR63785_i | H(+) + UDP + alpha,alpha-trehalose <-> D-glucopyranose + UDP-D-glucose(2-) | intracellular | - | MetaCyc_GHYY_3536_MONOMER | -
MNXR33042_i: D-Glucose-1-phosphate phosphohydrolase | H2O + alpha-D-glucose 1-phosphate(2-) <-> D-glucopyranose + phosphate | intracellular | 3.1.3.10 | - | -
MNXR63367_i | a glucosylated glycogenin + UDP <-> a glucosylated glycogenin + UDP-D-glucose(2-) | intracellular | 2.4.1.11 | MetaCyc_GHYY_2491_MONOMER | -
MNXR61899_i | cellulose + UDP <-> cellulose + UDP-D-glucose(2-) | intracellular | 2.4.1.12 | MetaCyc_GHYY_1408_MONOMER or MetaCyc_GHYY_3398_MONOMER | -
MNXR49662_i | cellodextrin <-> cellulose + H2O | intracellular | 3.2.1.4 | MetaCyc_GHYY_346_MONOMER or MetaCyc_GHYY_409_MONOMER or MetaCyc_GHYY_413_MONOMER or MetaCyc_GHYY_427_MONOMER or MetaCyc_GHYY_828_MONOMER or MetaCyc_GHYY_1209_MONOMER or MetaCyc_GHYY_1254_MONOMER or MetaCyc_GHYY_1543_MONOMER or MetaCyc_GHYY_1569_MONOMER or MetaCyc_GHYY_1701_MONOMER or MetaCyc_GHYY_1717_MONOMER or MetaCyc_GHYY_1730_MONOMER or MetaCyc_GHYY_1731_MONOMER or MetaCyc_GHYY_1732_MONOMER or MetaCyc_GHYY_1954_MONOMER or MetaCyc_GHYY_2178_MONOMER or MetaCyc_GHYY_2255_MONOMER or MetaCyc_GHYY_2448_MONOMER or MetaCyc_GHYY_2671_MONOMER or MetaCyc_GHYY_2688_MONOMER or MetaCyc_GHYY_2744_MONOMER or MetaCyc_GHYY_2748_MONOMER or MetaCyc_GHYY_2789_MONOMER or MetaCyc_GHYY_3049_MONOMER or MetaCyc_GHYY_3413_MONOMER or MetaCyc_GHYY_3501_MONOMER or MetaCyc_GHYY_3885_MONOMER or MetaCyc_GHYY_3887_MONOMER or MetaCyc_GHYY_4108_MONOMER or MetaCyc_GHYY_4161_MONOMER or MetaCyc_GHYY_1409_MONOMER | -
MNXR61898_i | GDP(2-) + a 1,4-β-D-glucan <-> cellulose + GDP-D-glucose | intracellular | 2.4.1.29 | MetaCyc_GHYY_1408_MONOMER or MetaCyc_GHYY_3398_MONOMER | -
MNXR37313_i | beta-D-glucose 1-phosphate(2-) <-> alpha-D-glucose 1-phosphate(2-) | intracellular | - | - | -
MNXR33869_i: alpha,alpha-trehalose:phosphate alpha-D-glucosyltransferase | alpha,alpha-trehalose + phosphate <-> alpha-D-glucose 1-phosphate(2-) + alpha-D-glucose | intracellular | 2.4.1.231 | MetaCyc_GHYY_3536_MONOMER | -
MNXR14493_i | H2O + alpha-maltose <-> 2 alpha-D-glucose | intracellular | 3.2.1.107, 3.2.1.20, 3.2.1.22, 3.2.1.48, 3.2.1.84 | MetaCyc_GHYY_2788_MONOMER | -
MNXR62020_i | H2O + alpha-D-glucose <-> alpha-D-glucose + alpha-D-glucose | intracellular | 3.2.1.20 | MetaCyc_GHYY_2788_MONOMER | -
MNXR61972_i | ADP + alpha-D-glucose <-> ADP-D-glucose + alpha-D-glucose | intracellular | 2.4.1.21 | MetaCyc_GHYY_2491_MONOMER | -
MNXR22483_i | a long-linear glucan + alpha-D-glucose <-> a short glucan | intracellular | 2.4.1.25 | MetaCyc_GHYY_2235_MONOMER | -
MNXR22480_i | H2O + a long-linear glucan <-> a short glucan | intracellular | 3.2.1.1 | MetaCyc_GHYY_1737_MONOMER or MetaCyc_GHYY_2206_MONOMER or MetaCyc_GHYY_2240_MONOMER or MetaCyc_GHYY_2785_MONOMER or MetaCyc_GHYY_3386_MONOMER or MetaCyc_GHYY_3535_MONOMER or MetaCyc_GHYY_4294_MONOMER | -
MNXR63885_i | phosphate + alpha-D-glucose <-> alpha-D-glucose 1-phosphate(2-) + alpha-D-glucose | intracellular | 2.4.1.1 | MetaCyc_GHYY_492_MONOMER | -
MNXR61970_i | alpha-D-glucose <-> glycogen | intracellular | 2.4.1.18 | MetaCyc_GHYY_3049_MONOMER | -
MNXR61973_i | limit dextrin + alpha-D-glucose 1-phosphate(2-) <-> glycogen + phosphate | intracellular | 2.4.1.1 | MetaCyc_GHYY_492_MONOMER | -
MNXR37145_i | alpha-maltotetraose + alpha-D-glucose 1-phosphate(2-) <-> glycogen + phosphate | intracellular | 2.4.1.1 | MetaCyc_GHYY_492_MONOMER | -
MNXR19760_i | H2O + glycogen <-> beta-D-glucose + glycogen | intracellular | 3.2.1.3 | MetaCyc_GHYY_514_MONOMER | -
MNXR20123_i | H2O + beta-melibiose <-> beta-D-glucose + alpha-D-galactose | intracellular | 3.2.1.22 | MetaCyc_GHYY_1562_MONOMER or MetaCyc_GHYY_1718_MONOMER or MetaCyc_GHYY_2756_MONOMER | -
MNXR19762_i | beta-D-glucose + a debranched limit dextrin <-> a limit dextrin with short branches + H2O | intracellular | 3.2.1.33 | - | -
MNXR63669_i | limit dextrin <-> a limit dextrin with short branches | intracellular | 2.4.1.25 | MetaCyc_GHYY_2235_MONOMER | -
MNXR61892_i | H2O + alpha-lactose <-> beta-D-glucose + beta-D-galactose | intracellular | 3.2.1.108, 3.2.1.23 | MetaCyc_GHYY_2689_MONOMER | -
MNXR59713_i: 3-Ketolactose galactohydrolase | H2O + 3'-ketolactose <-> beta-D-glucose + 3-keto-beta-D-galactose | intracellular | 3.2.1.23 | MetaCyc_GHYY_2689_MONOMER | -
MNXR63103_i | H2O + linustatin <-> beta-D-glucose + linamarin | intracellular | 3.2.1.21 | MetaCyc_GHYY_3502_MONOMER | -
MNXR63102_i | H2O + (R)-4-hydroxymandelonitrile beta-D-glucoside <-> beta-D-glucose + hydrogen cyanide + 4-hydroxybenzaldehyde | intracellular | 3.2.1.21 | MetaCyc_GHYY_3502_MONOMER | -
MNXR10073_i: cellobiose glucohydrolase | 2 beta-D-glucose <-> beta-cellobiose + H2O | intracellular | 3.2.1.108, 3.2.1.21, 3.2.1.74 | MetaCyc_GHYY_3502_MONOMER | -
MNXR49061_i | beta-D-glucose + a non glucosylated glucose acceptor <-> beta-D-glucoside + H2O | intracellular | 3.2.1.21 | MetaCyc_GHYY_3502_MONOMER | -
MNXR23025_i | H2O + cis-beta-D-glucosyl-2-hydroxycinnamate <-> beta-D-glucose + cis-2-coumarate | intracellular | 3.2.1.21 | MetaCyc_GHYY_3502_MONOMER | -
MNXR63104_i | H2O + neolinustatin <-> beta-D-glucose + lotaustralin | intracellular | 3.2.1.21 | MetaCyc_GHYY_3502_MONOMER | -
MNXR13851_i | beta-D-glucose + alpha-D-glucose <-> alpha,alpha-trehalose + H2O | intracellular | 3.2.1.28 | MetaCyc_GHYY_4293_MONOMER | -
MNXR19767_i | H2O + a 1,3-β-D-glucan <-> beta-D-glucose + a 1,3-β-D-glucan | intracellular | 3.2.1.39 | MetaCyc_GHYY_4122_MONOMER | -
MNXR23576_i | H2O + a debranched limit dextrin <-> beta-D-glucose | intracellular | 3.2.1.3 | MetaCyc_GHYY_514_MONOMER | -
MNXR9813_i | H2O + beta-D-glucosyl-(1<->1)-ceramide <-> N-acylsphingosine + beta-D-glucose | intracellular | 3.2.1.45, 3.2.1.62 | MetaCyc_GHYY_483_MONOMER | -
MNXR22116_i | H2O + XXLG xyloglucan oligosaccharide <-> beta-D-galactose + XXXG xyloglucan oligosaccharide | intracellular | 3.2.1.23 | MetaCyc_GHYY_2689_MONOMER | -
MNXR61701_i | H2O + a beta-D-galactoside <-> beta-D-galactose + a non galactosylated galactose acceptor | intracellular | 3.2.1.23 | MetaCyc_GHYY_2689_MONOMER | -
MNXR22118_i | 2 H2O + XLLG xyloglucan oligosaccharide <-> 2 beta-D-galactose + XXXG xyloglucan oligosaccharide | intracellular | 3.2.1.23 | MetaCyc_GHYY_2689_MONOMER | -
MNXR22117_i | H2O + XLXG xyloglucan oligosaccharide <-> beta-D-galactose + XXXG xyloglucan oligosaccharide | intracellular | 3.2.1.23 | MetaCyc_GHYY_2689_MONOMER | -
MNXR8754_i | beta-D-galactose <-> alpha-D-galactose | intracellular | 5.1.3.3, 5.1.3.- | MetaCyc_GHYY_4067_MONOMER or MetaCyc_GHYY_2740_MONOMER or MetaCyc_GHYY_3399_MONOMER | -
MNXR21524_i | stachyose + H2O <-> alpha-D-galactose + raffinose | intracellular | 3.2.1.22 | MetaCyc_GHYY_1562_MONOMER or MetaCyc_GHYY_1718_MONOMER or MetaCyc_GHYY_2756_MONOMER | -
MNXR20373_i | H(+) + alpha-D-galactose 1-phosphate(2-) + ADP <-> ATP + alpha-D-galactose | intracellular | 2.7.1.6 | MetaCyc_GHYY_1475_MONOMER or MetaCyc_GHYY_3681_MONOMER | -
MNXR61734_i | H2O + alpha-D-glucose <-> alpha-maltohexaose + alpha-D-glucose | intracellular | 3.2.1.1, 3.2.1.98 | MetaCyc_GHYY_1737_MONOMER or MetaCyc_GHYY_2206_MONOMER or MetaCyc_GHYY_2240_MONOMER or MetaCyc_GHYY_2785_MONOMER or MetaCyc_GHYY_3386_MONOMER or MetaCyc_GHYY_3535_MONOMER or MetaCyc_GHYY_4294_MONOMER | -
MNXR61869_i | H2O + alpha-D-glucose <-> alpha-maltopentaose + alpha-D-glucose | intracellular | 3.2.1.1 | MetaCyc_GHYY_1737_MONOMER or MetaCyc_GHYY_2206_MONOMER or MetaCyc_GHYY_2240_MONOMER or MetaCyc_GHYY_2785_MONOMER or MetaCyc_GHYY_3386_MONOMER or MetaCyc_GHYY_3535_MONOMER or MetaCyc_GHYY_4294_MONOMER | -
MNXR14470_i | H2O + nigerose <-> 2 alpha-D-glucose | intracellular | 3.2.1.-, 3.2.1.20, 3.2.1.3 | MetaCyc_GHYY_346_MONOMER or MetaCyc_GHYY_409_MONOMER or MetaCyc_GHYY_413_MONOMER or MetaCyc_GHYY_427_MONOMER or MetaCyc_GHYY_828_MONOMER or MetaCyc_GHYY_1209_MONOMER or MetaCyc_GHYY_1254_MONOMER or MetaCyc_GHYY_1543_MONOMER or MetaCyc_GHYY_1569_MONOMER or MetaCyc_GHYY_1701_MONOMER or MetaCyc_GHYY_1717_MONOMER or MetaCyc_GHYY_1730_MONOMER or MetaCyc_GHYY_1731_MONOMER or MetaCyc_GHYY_1732_MONOMER or MetaCyc_GHYY_1954_MONOMER or MetaCyc_GHYY_2178_MONOMER or MetaCyc_GHYY_2255_MONOMER or MetaCyc_GHYY_2448_MONOMER or MetaCyc_GHYY_2671_MONOMER or MetaCyc_GHYY_2688_MONOMER or MetaCyc_GHYY_2744_MONOMER or MetaCyc_GHYY_2748_MONOMER or MetaCyc_GHYY_2789_MONOMER or MetaCyc_GHYY_3049_MONOMER or MetaCyc_GHYY_3413_MONOMER or MetaCyc_GHYY_3501_MONOMER or MetaCyc_GHYY_3885_MONOMER or MetaCyc_GHYY_3887_MONOMER or MetaCyc_GHYY_4108_MONOMER or MetaCyc_GHYY_4161_MONOMER | -
MNXR37839_i | alpha-D-glucose 1-phosphate(2-) <-> a debranched limit dextrin + phosphate | intracellular | 2.4.1.1 | MetaCyc_GHYY_492_MONOMER | -
MNXR63884_i | H2O + limit dextrin <-> alpha-maltotetraose + a debranched limit dextrin | intracellular | 3.2.1.33 | MetaCyc_GHYY_420_MONOMER | -
MNXR39737_i | alpha-maltotriose + alpha-D-glucose 1-phosphate(2-) <-> alpha-maltotetraose + phosphate | intracellular | 2.4.1.1 | MetaCyc_GHYY_492_MONOMER | -
MNXR37560_i | a linear malto-oligosaccharide + phosphate <-> a linear malto-oligosaccharide + alpha-D-glucose 1-phosphate(2-) | intracellular | 2.4.1.1 | MetaCyc_GHYY_492_MONOMER | -